One subsystem of Path2Models BMID000000142743, a genome-scale metabolic model of Clostridium botulinum (strain 230613 / Type F): 2 reactions and 1 gene.
The model assigns no subsystems; reactions are grouped by the KEGG pathway of their KEGG reaction, so a group may be only a fragment of its pathway. Arrows are two-way because the pipeline did not curate directions.

- H(+) + UDP + beta-D-glucosyl-(1<->1)-ceramide <-> N-acylsphingosine + UDP-D-glucose(2-) in the intracellular. UDP-glucose:N-acylsphingosine D-glucosyltransferase (EC 2.4.1.80), encoded by CBF_1256. KEGG R01497, R06275.
- H2O + beta-D-glucosyl-(1<->1)-ceramide <-> N-acylsphingosine + D-glucopyranose in the intracellular. D-Glucosyl-N-acylsphingosine glucohydrolase (EC 3.2.1.45, 3.2.1.62), encoded by CBF_1256. KEGG R01498.

Subsystem: Sphingolipid metabolism